Glycolysis/gluconeogenesis in Parabacteroides goldsteinii ERR2230163
Subsystem of AGORA2 Parabacteroides goldsteinii ERR2230163, a genome-scale metabolic model of Parabacteroides goldsteinii ERR2230163, version 2.01. It holds 23 reactions and 28 genes.
Reactions are grouped by the subsystem they have in other AGORA2 strains.

- Acetate + ATP + CoA => Acetyl-CoA + AMP + Diphosphate in the cytoplasm. Acetyl Coenzyme A Synthetase (EC 6.2.1.1), no gene assigned. Rhea 23179; KEGG R00235; MetaNetX MNXR95413.
- S-Acetyldihydrolipoamide + CoA <=> Acetyl-CoA + dihydrolipoamide in the cytoplasm. pyruvate dehydrogenase (dihydrolipoamide) reversible (EC 2.3.1.12), encoded by ERR2230163.contigs.RAST.CDS.1566. MetaNetX MNXR55828.
- dihydrolipoamide + NAD+ => H+ + lipoamide + NADH in the cytoplasm. pyruvate dehydrogenase (dihydrolipoamide dehydrogenase) (EC 1.8.1.4), encoded by ERR2230163.contigs.RAST.CDS.4045 or ERR2230163.contigs.RAST.CDS.1564 or ERR2230163.contigs.RAST.CDS.3324. MetaNetX MNXR55548.
- D-Glycerate 2-phosphate <=> H2O + Phosphoenolpyruvate in the cytoplasm. Enolase (EC 4.2.1.11), encoded by ERR2230163.contigs.RAST.CDS.4144. Rhea 10167; KEGG R00658; MetaNetX MNXR97932.
- ADP + H+ + Phosphoenolpyruvate => ATP + Pyruvate in the cytoplasm. Pyruvate Kinase (EC 2.7.1.40), encoded by ERR2230163.contigs.RAST.CDS.4987. Rhea 18160; KEGG R00200; MetaNetX MNXR103371.
- ATP + phosphate + Pyruvate => AMP + H+ + Phosphoenolpyruvate + Diphosphate in the cytoplasm. Pyruvate,phosphate dikinase. (EC 2.7.9.1), encoded by ERR2230163.contigs.RAST.CDS.5237. MetaNetX MNXR4389.
- ATP + H2O + Pyruvate => AMP + 2 H+ + Phosphoenolpyruvate + phosphate in the cytoplasm. phosphoenolpyruvate synthase (EC 2.7.9.2), encoded by ERR2230163.contigs.RAST.CDS.2202 or ERR2230163.contigs.RAST.CDS.762. MetaNetX MNXR4414.
- beta D-glucose <=> D-glucose in the cytoplasm. aldose 1-epimerase (glucose), reversible (EC 5.1.3.3), encoded by ERR2230163.contigs.RAST.CDS.2042 or ERR2230163.contigs.RAST.CDS.1317 or ERR2230163.contigs.RAST.CDS.3706. MetaNetX MNXR93728.
- ATP + D-glucose => ADP + D-Glucose 6-phosphate + H+ in the cytoplasm. Hexokinase (D-Glucose:ATP) (EC 2.7.1.1, 2.7.1.2), encoded by ERR2230163.contigs.RAST.CDS.2883 or ERR2230163.contigs.RAST.CDS.3674 or ERR2230163.contigs.RAST.CDS.5006. Rhea 17828; KEGG R00299; MetaNetX MNXR100612.
- D-Glucose 6-phosphate <=> beta-D-glucose 6-phosphate in the cytoplasm. alpha-D-Glucose 6-phosphate ketol-isomerase (EC 5.3.1.9), encoded by ERR2230163.contigs.RAST.CDS.1911. MetaNetX MNXR69084.
- beta-D-glucose 6-phosphate <=> D-Fructose 6-phosphate in the cytoplasm. beta-D-Glucose 6-phosphate ketol-isomerase (EC 5.3.1.9), encoded by ERR2230163.contigs.RAST.CDS.1911. MetaNetX MNXR82946.
- ATP + D-Fructose 6-phosphate => ADP + D-Fructose 1,6-bisphosphate + H+ in the cytoplasm. Phosphofructokinase (EC 2.7.1.11), encoded by ERR2230163.contigs.RAST.CDS.2284 or ERR2230163.contigs.RAST.CDS.3721. MetaNetX MNXR102507.
- D-Fructose 1,6-bisphosphate <=> Dihydroxyacetone phosphate + Glyceraldehyde 3-phosphate in the cytoplasm. Fructose-Bisphosphate Aldolase (EC 4.1.2.13), encoded by ERR2230163.contigs.RAST.CDS.174 or ERR2230163.contigs.RAST.CDS.4363. Rhea 14732; KEGG R01068; MetaNetX MNXR99459.
- Dihydroxyacetone phosphate <=> Glyceraldehyde 3-phosphate in the cytoplasm. Triose-Phosphate Isomerase (EC 5.3.1.1), encoded by ERR2230163.contigs.RAST.CDS.3071. KEGG R01015; MetaNetX MNXR104918.
- Glyceraldehyde 3-phosphate + NAD+ + phosphate <=> 3-Phospho-D-glyceroyl phosphate + H+ + NADH in the cytoplasm. Glyceraldehyde-3-Phosphate Dehydrogenase (EC 1.2.1.12, 1.2.1.59), encoded by ERR2230163.contigs.RAST.CDS.5385. Rhea 10303; KEGG R01061; MetaNetX MNXR100040.
- 3-Phospho-D-glycerate + ATP <=> 3-Phospho-D-glyceroyl phosphate + ADP in the cytoplasm. Phosphoglycerate Kinase (EC 2.7.2.3), encoded by ERR2230163.contigs.RAST.CDS.782. Rhea 14804; KEGG R01512; MetaNetX MNXR102538.
- D-Fructose 1,6-bisphosphate + H2O => D-Fructose 6-phosphate + phosphate in the cytoplasm. Fructose-Bisphosphatase (EC 3.1.3.11), encoded by ERR2230163.contigs.RAST.CDS.3796. MetaNetX MNXR99465.
- D-Glucose 6-phosphate <=> D-Fructose 6-phosphate in the cytoplasm. Glucose-6-Phosphate Isomerase (EC 5.3.1.9), encoded by ERR2230163.contigs.RAST.CDS.1911. MetaNetX MNXR102535.
- beta D-Glucose 1-phosphate <=> beta-D-glucose 6-phosphate in the cytoplasm. phosphoglucomutase (EC 5.4.2.2), encoded by ERR2230163.contigs.RAST.CDS.1912. MetaNetX MNXR6562.
- D-Glucose 1-phosphate <=> D-Glucose 6-phosphate in the cytoplasm. Phosphoglucomutase (EC 5.4.2.2, 5.4.2.5, 5.4.2.8), encoded by ERR2230163.contigs.RAST.CDS.2587. KEGG R08639; MetaNetX MNXR102548.
- ATP + beta D-glucose => ADP + beta-D-glucose 6-phosphate + H+ in the cytoplasm. ATPD-glucose 6-phosphotransferase (EC 2.7.1.1), encoded by ERR2230163.contigs.RAST.CDS.3674 or ERR2230163.contigs.RAST.CDS.2883 or ERR2230163.contigs.RAST.CDS.5006. MetaNetX MNXR5673.
- ATP + D-Tagatose 6-phosphate => ADP + H+ + D-Tagatose 1,6-biphosphate in the cytoplasm. Phosphofructokinase (EC 2.7.1.11), encoded by ERR2230163.contigs.RAST.CDS.3721 or ERR2230163.contigs.RAST.CDS.2284. MetaNetX MNXR4173.
- D-Glycerate 2-phosphate <=> 3-Phospho-D-glycerate in the cytoplasm. Phosphoglycerate Mutase (EC 5.4.2.1, 5.4.2.11, 5.4.2.12), encoded by ERR2230163.contigs.RAST.CDS.5413 or ERR2230163.contigs.RAST.CDS.409. Rhea 15904; KEGG R01518; MetaNetX MNXR102547.